A KEGG organism pathway
Organism: Taylorella equigenitalis MCE9 (Prokaryotes > Bacteria > Betaproteobacteria > Taylorella)
Derived from the reference map by orthology, which does not show that the pathway is active here.
Only part of this genome's gene assignments is listed here.

Genes
* TEQUI_0527: DNA-directed RNA polymerase alpha subunit [K03040; EC 2.7.7.6]
* TEQUI_0606: DNA-directed RNA polymerase beta subunit [K03043; EC 2.7.7.6]
* TEQUI_0605: DNA-directed RNA polymerase beta' subunit [K03046; EC 2.7.7.6]
* TEQUI_1317: DNA-directed RNA polymerase omega subunit [K03060; EC 2.7.7.6]

This pathway is RNA polymerase - Taylorella equigenitalis MCE9.
KEGG pathway teq03020
Class: Genetic Information Processing > Transcription
